Arginine and proline metabolism in Enterococcus faecalis OG1RF, ATCC 47077
Subsystem of AGORA 1.03 Enterococcus faecalis OG1RF, ATCC 47077, a genome-scale metabolic model of Enterococcus faecalis OG1RF, ATCC 47077. It holds 14 reactions and 18 genes.

- 5-Deoxyadenosine + H2O -> 5-deoxyribose + Adenine in the cytosol. 5-deoxyadenosine nuclosidase, no gene assigned.
- S-Adenosyl-L-methionine + H+ <-> S-Adenosylmethioninamine + CO2 in the cytosol. Adenosylmethionine decarboxylase, no gene assigned.
- agmatinium(2+) + H2O -> N-Carbamoylputrescine + Ammonium in the cytosol. Agmantine deiminase, encoded by 474186.10.peg.463.
- L-argininium(1+) + H2O -> L-citrulline + Ammonium in the cytosol. Arginine deiminase, encoded by 474186.10.peg.96.
- ATP + CO2 + Ammonium -> ADP + Carbamoyl phosphate + 2 H+ in the cytosol. Carbamate kinase, encoded by 474186.10.peg.98 or 474186.10.peg.464 or 474186.10.peg.1926 or 474186.10.peg.270.
- 2-Oxoglutarate + erythro-4-hydroxy-L-glutamate(1-) -> 4-hydroxy-2-oxoglutarate(2-) + L-glutamate(1-) in the cytosol. L-Erythro-4-Hydroxyglutamate:2-Oxoglutarate Aminotransferase (EC 2.6.1.23), encoded by 474186.10.peg.609 or 474186.10.peg.107 or 474186.10.peg.1775 or 474186.10.peg.1063.
- 4-hydroxy-2-oxoglutarate(2-) <-> glyoxylate + pyruvate in the cytosol. 2-dehydro-3-deoxy-phosphogluconate aldolase (EC 4.1.3.16, 4.1.3.42), encoded by (474186.10.peg.2370 or 474186.10.peg.305) and (474186.10.peg.2370 or 474186.10.peg.305).
- ATP + L-glutamate(1-) -> ADP + L-Glutamate 5-phosphate in the cytosol. glutamate 5-kinase (EC 2.7.2.11), encoded by 474186.10.peg.35.
- L-Glutamate 5-phosphate + H+ + NADPH <-> L-Glutamate 5-semialdehyde + NADP+ + phosphate in the cytosol. Glutamate-5-semialdehyde dehydrogenase, reversible, encoded by 474186.10.peg.34.
- 5-Methylthioadenosine + H2O -> 5-Methylthio-D-ribose + Adenine in the cytosol. methylthioadenosine nucleosidase (EC 3.2.2.16, 3.2.2.9), encoded by 474186.10.peg.2033 and 474186.10.peg.2033.
- Ornithine -> Ammonium + L-proline in the cytosol. ornithine cyclodeaminase (EC 4.3.1.12), encoded by 474186.10.peg.108.
- NADP+ + L-proline <-> 1-Pyrroline-5-carboxylate + 2 H+ + NADPH in the cytosol. L-ProlineNADP+ 5-oxidoreductase, encoded by 474186.10.peg.1825 or 474186.10.peg.675.
- NAD+ + L-proline -> 1-Pyrroline-5-carboxylate + 2 H+ + NADH in the cytosol. L-ProlineNAD+ 5-Oxidoreductase (EC 1.5.1.2, 1.5.99.8), encoded by 474186.10.peg.675 or 474186.10.peg.1825.
- 2-Oxoglutarate + Ornithine -> L-Glutamate 5-semialdehyde + L-glutamate(1-) in the cytosol. ornithine transaminase (EC 2.6.1.13), no gene assigned.

Genes: 474186.10.peg.463, 474186.10.peg.96, 474186.10.peg.98, 474186.10.peg.464, 474186.10.peg.1926, 474186.10.peg.270, 474186.10.peg.2370, 474186.10.peg.305, 474186.10.peg.609, 474186.10.peg.107, 474186.10.peg.1775, 474186.10.peg.1063, 474186.10.peg.34, 474186.10.peg.35, 474186.10.peg.2033, 474186.10.peg.108, 474186.10.peg.1825, 474186.10.peg.675